One subsystem of AGORA2 Escherichia coli SE11, a genome-scale metabolic model of Escherichia coli SE11, version 2.01: 35 reactions and 22 genes.

1. Ethanolamine ammonia-lyase, EC 4.3.1.7
   Ethanolamine => Acetaldehyde + Ammonium  (cytosol)
   Genes: 6666666.59080.peg.2930 or 6666666.59080.peg.2931
   Rhea 15316; KEGG R00749; MetaNetX MNXR97968

2. glucosamine-1-phosphate N-acetyltransferase, EC 2.3.1.157
   Acetyl-CoA + D-Glucosamine 1-phosphate => N-Acetyl-D-glucosamine 1-phosphate + CoA + H+  (cytosol)
   Genes: 409438.11.4193_5_4.peg
   MetaNetX MNXR2417

3. glutamine synthetase (uaaAgld), EC 6.3.1.2
   ATP + Ammonium + Undecaprenyl-diphospho-N-acetylmuramoyl-(N-acetylglucosamine)-L-alanyl-D-glutamyl-L-lysyl-D-alanyl-D-alanine => ADP + H+ + phosphate + Undecaprenyl-diphospho-N-acetylmuramoyl-(N-acetylglucosamine)-L-alanyl-D-glutaminyl-L-lysyl-D-alanyl-D-alanine  (cytosol)
   Genes: 6666666.59080.peg.4381
   MetaNetX MNXR83019

4. 3-hydroxybutyryl-CoA dehydrogenase, EC 1.1.1.157
   3-hydroxyadipyl-CoA + NAD+ => 2 H+ + NADH + 3-Oxoadipyl-CoA  (cytosol)

5. Hexadecanoyl(palmitoyl)-glycerol-3-phosphate O-acyltransferase
   Glycerol 3-phosphate + fa6coa,Iso-C16:0 CoA Isohexadecanoyl-CoA <=> 1-hexadecanoyl-sn-glycerol 3-phosphate + CoA  (cytosol)
   Genes: (6666666.59080.peg.3556 and 6666666.59080.peg.1302) or 6666666.59080.peg.4567
   MetaNetX MNXR80496

6. phosphoglucosamine mutase, EC 5.4.2.10
   D-Glucosamine 1-phosphate <=> D-Glucosamine 6-phosphate  (cytosol)
   Genes: 409438.11.3629_3.peg
   MetaNetX MNXR4183

7. Stearoyl-glycerol-3-phosphate O-acyltransferase
   Glycerol 3-phosphate + Stearoyl-CoA (n-C18:0CoA) => 1-octadecanoyl-sn-glycerol 3-phosphate + CoA  (cytosol)
   Genes: (6666666.59080.peg.3556 and 6666666.59080.peg.1302) or 6666666.59080.peg.4567
   MetaNetX MNXR92341

8. Tetradecanoyl-CoA(myristoyl)-glycerol-3-phosphate O-acyltransferase
   Glycerol 3-phosphate + Tetradecanoyl-CoA (n-C14:0CoA) <=> 1-tetradecanoyl-sn-glycerol 3-phosphate + CoA  (cytosol)
   Genes: (6666666.59080.peg.3556 and 6666666.59080.peg.1302) or 6666666.59080.peg.4567
   MetaNetX MNXR28660

9. dTDP-4-amino-4,6-dideoxy-D-glucose acetyltransferase, EC 2.3.1.210
   Acetyl-CoA + dTDP-4-amino-4,6-dideoxy-D-galactose => CoA + dTDP-4-acetamido-4,6-dideoxy-D-galactose + H+  (cytosol)
   Genes: 6666666.59080.peg.4299
   MetaNetX MNXR94268

10. DTDP-4-Dehydrorhamnose 3, 5-Epimerase, EC 5.1.3.13
   dTDP-4-dehydro-6-deoxy-alpha-D-glucose(2-) => dTDP-4-dehydro-6-deoxy-L-mannose(2-)  (cytosol)
   MetaNetX MNXR74752

11. myristoyl-lipoteichoic acid synthesis (n=24), linked, N-acetylglucosamine substituted, EC 2.7.8.-
   Myristoyllipoteichoic acid (n=24), linked, unsubstituted + 24 UDP-N-acetyl-alpha-D-glucosamine(2-) <=> 24 H+ + Myristoyllipoteichoic acid (n=24), linked, N-acetyl-D-glucosamine + 24 UDP  (cytosol)
   Genes: 6666666.59080.peg.4293
   MetaNetX MNXR67455

12. palmitoyl-lipoteichoic acid synthesis (n=24), linked, N-acetylglucosamine substituted, EC 2.7.8.-
   Palmitoyllipoteichoic acid (n=24), linked, unsubstituted + 24 UDP-N-acetyl-alpha-D-glucosamine(2-) <=> 24 H+ + Palmitoyllipoteichoic acid (n=24), linked, N-acetyl-D-glucosamine + 24 UDP  (cytosol)
   Genes: 6666666.59080.peg.4293
   MetaNetX MNXR67454

13. stearoyl-lipoteichoic acid synthesis (n=24), linked, N-acetylglucosamine substituted, EC 2.7.8.-
   Stearoyllipoteichoic acid (n=24), linked, unsubstituted + 24 UDP-N-acetyl-alpha-D-glucosamine(2-) <=> 24 H+ + Stearoyllipoteichoic acid (n=24), linked, N-acetyl-D-glucosamine + 24 UDP  (cytosol)
   Genes: 6666666.59080.peg.4293
   MetaNetX MNXR67456

14. anteisopentadecanoyl-lipoteichoic acid synthesis (n=24), linked, N-acetylglucosamine substituted, EC 2.7.8.-
   Anteisopentadecanoyllipoteichoic acid (n=24), linked, unsubstituted + 24 UDP-N-acetyl-alpha-D-glucosamine(2-) <=> Anteisopentadecanoyllipoteichoic acid (n=24), linked, N-acetyl-D-glucosamine + 24 H+ + 24 UDP  (cytosol)
   Genes: 6666666.59080.peg.4293
   MetaNetX MNXR67461

15. anteisoheptadecanoyl-lipoteichoic acid synthesis (n=24), linked, N-acetylglucosamine substituted, EC 2.7.8.-
   Anteisoheptadecanoyllipoteichoic acid (n=24), linked, unsubstituted + 24 UDP-N-acetyl-alpha-D-glucosamine(2-) <=> Anteisoheptadecanoyllipoteichoic acid (n=24), linked, N-acetyl-D-glucosamine + 24 H+ + 24 UDP  (cytosol)
   Genes: 6666666.59080.peg.4293
   MetaNetX MNXR67458

16. isotetradecanoyl-lipoteichoic acid synthesis (n=24), linked, N-acetylglucosamine substituted, EC 2.7.8.-
   Isotetradecanoyllipoteichoic acid (n=24), linked, unsubstituted + 24 UDP-N-acetyl-alpha-D-glucosamine(2-) <=> 24 H+ + Isotetradecanoyllipoteichoic acid (n=24), linked, N-acetyl-D-glucosamine + 24 UDP  (cytosol)
   Genes: 6666666.59080.peg.4293
   MetaNetX MNXR67459

17. isopentadecanoyl-lipoteichoic acid synthesis (n=24), linked, N-acetylglucosamine substituted, EC 2.7.8.-
   Isopentadecanoyllipoteichoic acid (n=24), linked, unsubstituted + 24 UDP-N-acetyl-alpha-D-glucosamine(2-) <=> 24 H+ + Isopentadecanoyllipoteichoic acid (n=24), linked, N-acetyl-D-glucosamine + 24 UDP  (cytosol)
   Genes: 6666666.59080.peg.4293
   MetaNetX MNXR67460

18. isohexadecanoyl-lipoteichoic acid synthesis (n=24), linked, N-acetylglucosamine substituted, EC 2.7.8.-
   Isohexadecanoyllipoteichoic acid (n=24), linked, unsubstituted + 24 UDP-N-acetyl-alpha-D-glucosamine(2-) <=> 24 H+ + Isohexadecanoyllipoteichoic acid (n=24), linked, N-acetyl-D-glucosamine + 24 UDP  (cytosol)
   Genes: 6666666.59080.peg.4293
   MetaNetX MNXR67462

19. isoheptadecanoyl-lipoteichoic acid synthesis (n=24), linked, N-acetylglucosamine substituted, EC 2.7.8.-
   Isoheptadecanoyllipoteichoic acid (n=24), linked, unsubstituted + 24 UDP-N-acetyl-alpha-D-glucosamine(2-) <=> 24 H+ + Isoheptadecanoyllipoteichoic acid (n=24), linked, N-acetyl-D-glucosamine + 24 UDP  (cytosol)
   Genes: 6666666.59080.peg.4293
   MetaNetX MNXR67457

20. teichuronic acid n=45 unlinked GalNAc-GlcA repeated
   45 UDP-N-acetyl-D-galactosamine(2-) + 45 UDP-D-glucuronate <=> 45 H+ + teichuronic acid (GlcA + GalNac, 45 repeating unit) + 45 UDP + 45 UMP  (cytosol)
   Genes: 6666666.59080.peg.2489
   MetaNetX MNXR67395

21. UDP-N-acetylenolpyruvoylglucosamine reductase, EC 1.1.1.158
   H+ + NADPH + UDP-N-acetyl-3-O-(1-carboxyvinyl)-D-glucosamine => NADP+ + UDP-N-acetylmuramate  (cytosol)
   Genes: 6666666.59080.peg.4494
   MetaNetX MNXR55988

22. UDP-N-acetylmuramoyl-L-alanine synthetase, EC 6.3.2.8
   L-alanine + ATP + UDP-N-acetylmuramate => ADP + H+ + phosphate + UDP-N-acetylmuramoyl-L-alanine  (cytosol)
   Genes: 6666666.59080.peg.214
   MetaNetX MNXR55986

23. UDP-N-acetylmuramoyl-L-alanyl-D-glutamate synthetase, EC 6.3.2.9
   ATP + D-Glutamate + UDP-N-acetylmuramoyl-L-alanine => ADP + H+ + phosphate + UDP-N-acetylmuramoyl-L-alanyl-D-glutamate  (cytosol)
   Genes: 6666666.59080.peg.211
   MetaNetX MNXR5205

24. UDP-N-acetylmuramoyl-L-alanyl-D-glutamyl-meso-2,6-diaminopimelate synthetase, EC 6.3.2.13
   meso-2,6-Diaminoheptanedioate + ATP + UDP-N-acetylmuramoyl-L-alanyl-D-glutamate => ADP + H+ + phosphate + UDP-N-acetylmuramoyl-L-alanyl-D-gamma-glutamyl-meso-2,6-diaminopimelate  (cytosol)
   Genes: 6666666.59080.peg.208
   MetaNetX MNXR5186

25. UDP-N-acetylmuramoyl-L-alanyl-D-glutamyl-meso-2,6-diaminopimeloyl-D-alanyl-D-alanine synthetase, EC 6.3.2.15
   D-Alanyl-D-alanine + ATP + UDP-N-acetylmuramoyl-L-alanyl-D-gamma-glutamyl-meso-2,6-diaminopimelate => ADP + H+ + phosphate + UDP-N-acetylmuramoyl-L-alanyl-D-glutamyl-meso-2,6-diaminopimeloyl-D-alanyl-D-alanine  (cytosol)
   Genes: 6666666.59080.peg.209
   MetaNetX MNXR5251

26. phospho-N-acetylmuramoyl-pentapeptide-transferase (meso-2,6-diaminopimelate), EC 2.7.8.13
   Undecaprenyl phosphate + UDP-N-acetylmuramoyl-L-alanyl-D-glutamyl-meso-2,6-diaminopimeloyl-D-alanyl-D-alanine => Undecaprenyl-diphospho-N-acetylmuramoyl-L-alanyl-D-glutamyl-meso-2,6-diaminopimeloyl-D-alanyl-D-alanine + UMP  (cytosol)
   Genes: 6666666.59080.peg.210
   MetaNetX MNXR4101

27. UDP-N-acetylglucosamine-N-acetylmuramyl-(pentapeptide)pyrophosphoryl-undecaprenol N-acetylglucosamine transferase, EC 2.4.1.227
   UDP-N-acetyl-alpha-D-glucosamine(2-) + Undecaprenyl-diphospho-N-acetylmuramoyl-L-alanyl-D-glutamyl-meso-2,6-diaminopimeloyl-D-alanyl-D-alanine => H+ + Undecaprenyl-diphospho-N-acetylmuramoyl-(N-acetylglucosamine)-L-ala-D-glu-meso-2,6-diaminopimeloyl-D-ala-D-ala + UDP  (cytosol)
   Genes: 6666666.59080.peg.213
   MetaNetX MNXR55985

28. glutamine synthetase (uaagmda), EC 6.3.1.2
   ATP + Ammonium + Undecaprenyl-diphospho-N-acetylmuramoyl-(N-acetylglucosamine)-L-ala-D-glu-meso-2,6-diaminopimeloyl-D-ala-D-ala => ADP + H+ + phosphate + Undecaprenyl-diphospho-N-acetylmuramoyl-(N-acetylglucosamine)-L-alanyl-D-glutaminyl-meso-2,6-diaminopimeloyl-D-alanyl-D-alanine  (cytosol)
   Genes: 6666666.59080.peg.4381
   MetaNetX MNXR83021

29. Peptidoglycan subunit synthesis
   Peptidoglycan polymer (n-1 subunits) + H+ + Undecaprenyl-diphospho-N-acetylmuramoyl-(N-acetylglucosamine)-L-ala-D-glu-meso-2,6-diaminopimeloyl-D-ala-D-ala => Peptidoglycan polymer (n subunits) + CO2 + Undecaprenyl diphosphate  (cytosol)
   Genes: 6666666.59080.peg.275 or 6666666.59080.peg.3877
   MetaNetX MNXR67415

30. undecaprenyl-diphosphatase, EC 3.6.1.27
   H2O + Undecaprenyl diphosphate => H+ + phosphate + Undecaprenyl phosphate  (cytosol)
   Genes: 6666666.59080.peg.3554
   MetaNetX MNXR55989

31. UDP-N-acetylglucosamine:undecaprenylphosphate N-acetylglucosamine -1-phosphate transferase, EC 2.7.8.33
   UDP-N-acetyl-alpha-D-glucosamine(2-) + Undecaprenyl phosphate => UMP + Undecaprenyl diphospho N-acetyl-glucosamine  (cytosol)
   Genes: 6666666.59080.peg.4293
   MetaNetX MNXR81467

32. phospho-N-acetylmuramoyl-pentapeptide-transferase (gamma-glutamate), EC 2.7.8.13
   UDP-N-acetylmuramoyl-L-alanyl-gamma-D-glutamyl-L-lysyl-D-alanyl-D-alanine + Undecaprenyl phosphate => Undecaprenyl-diphospho-N-acetylmuramoyl-L-alanyl-gamma-D-glutamyl-L-lysyl-D-alanyl-D-alanine + UMP  (cytosol)
   Genes: 6666666.59080.peg.210
   MetaNetX MNXR55822

33. UDP-N-acetylglucosamine-N-acetylmuramyl-(pentapeptide)pyrophosphoryl-undecaprenol N-acetylglucosamine transferase, EC 2.4.1.227
   Undecaprenyl-diphospho-N-acetylmuramoyl-L-alanyl-gamma-D-glutamyl-L-lysyl-D-alanyl-D-alanine + UDP-N-acetyl-alpha-D-glucosamine(2-) => H+ + Undecaprenyl-diphospho-N-acetylmuramoyl-(N-acetylglucosamine)-L-alanyl-gamma-D-glutamyl-L-lysyl-D-alanyl-D-alanine + UDP  (cytosol)
   Genes: 6666666.59080.peg.213
   MetaNetX MNXR55984

34. glutamine synthetase (uaaGgla), EC 6.3.1.2
   ATP + Ammonium + Undecaprenyl-diphospho-N-acetylmuramoyl-(N-acetylglucosamine)-L-alanyl-gamma-D-glutamyl-L-lysyl-D-alanyl-D-alanine => ADP + H+ + phosphate + Undecaprenyl-diphospho-N-acetylmuramoyl-(N-acetylglucosamine)-L-alanyl-D-isoglutaminyl-L-lysyl-D-alanyl-D-alanine  (cytosol)
   Genes: 6666666.59080.peg.4381
   MetaNetX MNXR83020

35. URFGTT, EC 2.1.1.-
   2-Octaprenyl-6-methoxy-1,4-benzoquinone + S-Adenosyl-L-methionine => 2-Octaprenyl-3-methyl-6-methoxy-1,4-benzoquinone + S-Adenosyl-L-homocysteine + H+  (cytosol)
   Genes: 409438.11.4293_13.peg
   MetaNetX MNXR56039

Subsystem: Cell wall biosynthesis